One subsystem of Lactobacillus fermentum 3872 (Tjmoutinho/Lactobacillus), a genome-scale metabolic model of Limosilactobacillus fermentum 3872: 3 reactions and 4 genes.
The model file names no subsystems; reactions are grouped by the subsystem or pathway that their identifiers have in BiGG, VMH, KEGG or MetaCyc, so a group may be only a fragment of its pathway.

1. glutamate racemase, EC 5.1.1.3
   L-Glutamate <=> D-Glutamate  (cytosol)
   Genes: 1381124_._3_._peg_._1282 or 1381124_._3_._peg_._822

2. UDP-N-acetylmuramoyl-L-alanine:D-glutamate ligase(ADP-forming), EC 6.3.2.9
   ATP + D-Glutamate + UDP-N-acetylmuramoyl-L-alanine => ADP + Phosphate + H+ + UDP-N-acetylmuramoyl-L-alanyl-D-glutamate  (cytosol)
   Genes: 1381124_._3_._peg_._2302 or 1381124_._3_._peg_._2303

3. UDP-N-acetylmuramate:L-alanine ligase (ADP-forming), EC 6.3.2.8
   ATP + L-Alanine + UDP-MurNAc => ADP + Phosphate + H+ + UDP-N-acetylmuramoyl-L-alanine  (cytosol)

Subsystem: D-Glutamine and D-glutamate metabolism